iGint (maureencarey/paradigm), a genome-scale metabolic model of an organism or community that the file does not name: subsystems with one or two reactions
The model file names no subsystems; reactions are grouped by the subsystem or pathway that their identifiers have in BiGG, VMH, KEGG or MetaCyc, so a group may be only a fragment of its pathway.

Folate Metabolism
- Glycine + NAD+ + 5,6,7,8-Tetrahydrofolate → CO2 + 5,10-Methylenetetrahydrofolate + NADH + Ammonium in the cytoplasm. Glycine Cleavage System (EC 1.4.4.2, 1.8.1.4, 2.1.2.10), no gene assigned.

Biomass and maintenance functions
- ATP + H2O → ADP + H+ + Phosphate in the cytoplasm. Nucleoside-triphosphatase (ATP) (EC 3.6.3.3, 3.6.3.38, 3.6.3.28, 3.6.3.21, 3.6.3.32, 3.6.3.34, 3.6.3.31, 3.6.3.20, 3.6.3.47, 3.6.3.41, 3.6.4.3, 3.6.4.7, 3.6.3.51, 3.6.4.1, 3.6.4.11, 3.6.3.6, 3.6.3.26, 3.6.3.7, 3.6.3.4, 3.6.3.49, 3.6.4.6, 3.6.4.9, 3.6.3.11, 3.6.1.3, 3.6.3.22, 3.6.3.5, 3.6.3.29, 3.6.3.18, 3.6.3.42, 3.6.3.17, 3.6.3.44, 3.6.3.19, 3.6.3.2, 3.6.3.25, 3.6.3.14, 3.6.4.8, 3.6.3.43, 3.6.3.30, 3.6.3.23, 3.6.3.8, 3.6.3.37, 3.6.3.15, 3.6.3.48, 3.6.3.36, 3.6.3.12, 3.6.4.4, 3.6.3.27, 3.6.3.24, 3.6.3.52, 3.6.3.1, 3.6.4.5, 3.6.3.54, 3.6.3.39, 3.6.1.8, 3.6.4.13, 3.6.3.10, 3.6.3.16, 3.6.1.15, 3.6.1.5, 3.6.4.2, 3.6.3.33, 3.6.3.50, 3.6.3.35, 3.6.4.12, 3.6.3.9, 3.6.3.40, 3.6.4.10, 3.6.3.53, 3.6.3.46), no gene assigned.
- ATP + H2O → ADP + H+ + Phosphate in the cytoplasm. ATP maintenance requirement (EC 3.6.3.3, 3.6.3.38, 3.6.3.28, 3.6.3.21, 3.6.3.32, 3.6.3.34, 3.6.3.31, 3.6.3.20, 3.6.3.47, 3.6.3.41, 3.6.4.3, 3.6.4.7, 3.6.3.51, 3.6.4.1, 3.6.4.11, 3.6.3.6, 3.6.3.26, 3.6.3.7, 3.6.3.4, 3.6.3.49, 3.6.4.6, 3.6.4.9, 3.6.3.11, 3.6.1.3, 3.6.3.22, 3.6.3.5, 3.6.3.29, 3.6.3.18, 3.6.3.42, 3.6.3.17, 3.6.3.44, 3.6.3.19, 3.6.3.2, 3.6.3.25, 3.6.3.14, 3.6.4.8, 3.6.3.43, 3.6.3.30, 3.6.3.23, 3.6.3.8, 3.6.3.37, 3.6.3.15, 3.6.3.48, 3.6.3.36, 3.6.3.12, 3.6.4.4, 3.6.3.27, 3.6.3.24, 3.6.3.52, 3.6.3.1, 3.6.4.5, 3.6.3.54, 3.6.3.39, 3.6.1.8, 3.6.4.13, 3.6.3.10, 3.6.3.16, 3.6.1.15, 3.6.1.5, 3.6.4.2, 3.6.3.33, 3.6.3.50, 3.6.3.35, 3.6.4.12, 3.6.3.9, 3.6.3.40, 3.6.4.10, 3.6.3.53, 3.6.3.46), encoded by GLP15_3377 or GLP15_1602 or GLP15_2358 or GLP15_2369 or GLP15_1930 or GLP15_3160.

Arabinose Metabolism
- D Arabinose + NADP+ → D Arabinono 1 4 lactone + H+ + NADPH in the cytoplasm. D arabinose 1 dehydrogenase  NADP (EC 1.1.1.117), no gene assigned.
- D Arabinose + NAD+ → D Arabinono 1 4 lactone + H+ + NADH in the cytoplasm. ARAB1D1 (EC 1.1.1.117, 1.1.1.116), no gene assigned.

Nicotinate and nicotinamide metabolism
- H+ + Nicotinate + 5-Phospho-alpha-D-ribose 1-diphosphate → Nicotinate D-ribonucleotide + Diphosphate in the cytoplasm. NAPRTase (rev) (EC 2.4.2.11), no gene assigned.

Aminosugar metabolism
- UDP-N-acetyl-D-glucosamine → UDP-N-acetyl-D-galactosamine in the cytoplasm. UDP-N-acetylglucosamine 4-epimerase (EC 5.1.3.2, 5.1.3.7), no gene assigned.

Riboflavin metabolism
- FMN + H2O → Phosphate + Riboflavin C17H20N4O6 in the cytoplasm. Acid phosphatase (FMN) (EC 3.1.3.2, 3.1.3.102), no gene assigned.
- 2 5 diamino 6 ribitylamino 4 3H pyrimidinone 5 phosphate + H2O + H+ → 5-Amino-6-(5'-phosphoribitylamino)uracil + Ammonium in the cytoplasm. 2 5 diamino 6 ribitylamino 4 3H  pyrimidinone 5  phosphate deaminase, no gene assigned.

1 2 Propanediol Catabolism
- H+ + NADH + Propanal → NAD+ + 1-Propanol in the cytoplasm. Alcohol dehydrogenase Propanal (EC 1.1.1.1, 1.1.1.202, 1.1.1.2, 1.1.1.51, 1.1.1.21), no gene assigned.

Central Metabolism
- 3-Hydroxypropanal + H+ + NADH → 1,3-Propanediol + NAD+ in the cytoplasm. 1,3-propanediol dehydrogenase (EC 1.1.1.202), no gene assigned.
- ATP + Phosphate + Pyruvate → AMP + H+ + Phosphoenolpyruvate + Diphosphate in the cytoplasm. Pyruvate,phosphate dikinase. (EC 2.7.9.1), no gene assigned.

Nitrite metabolism
- 2 H+ + Hydroxylamine + NADH → H2O + NAD+ + Ammonium in the cytoplasm. Hydroxylamine reductase (EC 1.7.99.1, 1.7.1.10), no gene assigned.
- Nitrate + Reduced thioredoxin → H2O + Nitrite + Oxidized thioredoxin in the cytoplasm. NTRARz, no gene assigned.

Cofactor recycling
- Ferricytochrome b5 → Ferrocytochrome b5 in the cytoplasm. Ferrocytochrome b5 recycle, cytosol, no gene assigned.

Drug metabolism - other enzymes
- Oxidized flavoprotein (cytochrome P-450) + H+ + NADPH → Reduced flavoprotein (cytochrome P-450) + NADP+ in the cytoplasm. Cytochrome P-450 reductase, cytosol (EC 1.6.2.4), no gene assigned.
- 5-Phospho-alpha-D-ribose 1-diphosphate + Thioguanine → 6-Thioguanosine monophosphate + Diphosphate in the cytoplasm. Thioguanine phosphoribosyltransferase (EC 2.4.2.8), encoded by GLP15_3483.

Pantothenate and CoA biosynthesis
- ATP + N-Pantothenoylcysteine → N-((R)-4-Phosphopantothenoyl)-L-cysteine + ADP + H+ in the cytoplasm. ATP:pantothenoyl-L-cysteine 4'-phosphotransferase (EC 2.7.1.33), no gene assigned.
- ATP + Pantetheine → ADP + H+ + Pantetheine 4'-phosphate in the cytoplasm. ATP:pantetheine 4'-phosphotransferase (EC 2.7.1.34, 2.7.1.33), no gene assigned.

Vitamin B6 metabolism
- H2O + O2 + Pyridoxamine → Hydrogen peroxide + Ammonium + Pyridoxal in the cytoplasm. Pyridoxamine:oxygen oxidoreductase (deaminating) (EC 1.4.3.5), no gene assigned.
- O2 + Pyridoxine → Hydrogen peroxide + Pyridoxal in the cytoplasm. Pyridoxine oxidase (EC 1.4.3.5, 1.1.3.12), no gene assigned.

Fatty Acid Degradation
- ATP + CoA + Octadecanoate (n-C18:0) → AMP + Diphosphate + Stearyl CoA n C180CoA in the cytoplasm. Fatty acid  CoA ligase  octadecanoate (EC 6.2.1.3), no gene assigned.
- ATP + CoA + Tetradecanoate (n-C14:0) → AMP + Diphosphate + Tetradecanoyl-CoA (n-C14:0CoA) in the cytoplasm. Fatty acid  CoA ligase  tetradecanoate, no gene assigned.

Cofactor and Prosthetic Group Metabolism
- Hydrogen peroxide + Reduced thioredoxin → 2 H2O + Oxidized thioredoxin in the cytoplasm. Hydrogen peroxide reductase (thioredoxin) (EC 1.11.1.16, 1.11.1.15), no gene assigned.

Pentose and glucuronate interconversions
- L-Arabinose + H+ + NADPH → L Arabinitol + NADP+ in the cytoplasm. Arabinose reductase (EC 1.1.1.2, 1.1.1.21), no gene assigned.

Cholesterol metabolism
- Farnesyl diphosphate + Isopentenyl diphosphate → Geranylgeranyl diphosphate + Diphosphate in the cytoplasm. Farnesyltranstransferase (EC 2.5.1.29), no gene assigned.
- CoA + H+ + Hydroxymethylglutaryl CoA C27H39N7O20P3S → Acetoacetyl-CoA + Acetyl-CoA + H2O in the cytoplasm. Hydroxymethylglutaryl CoA synthase (EC 2.3.3.10), no gene assigned.

Xylose Metabolism
- H+ + NADPH + D-Xylose → NADP+ + Xylitol in the cytoplasm. Xylose reductase (EC 1.1.1.21, 1.1.1.307), no gene assigned.

Glyoxylate and dicarboxylate metabolism
- 4 Hydroxy 2 oxoglutarate → Glyoxylate + Pyruvate in the cytoplasm. 2-dehydro-3-deoxy-phosphogluconate aldolase (EC 4.1.3.16, 4.1.3.42), no gene assigned.
- Glyoxylate + L-Serine → Glycine + Hydroxypyruvate in the cytoplasm. Serine-glyoxilate aminotransferase (EC 2.6.1.45), no gene assigned.

Alanine, aspartate and glutamate metabolism
- Pyruvate + L-Serine → L-Alanine + Hydroxypyruvate in the cytoplasm. Serine-pyruvate aminotransferase (EC 2.6.1.51), no gene assigned.

Carbohydrates and related molecules
- L-Arabinose + H+ + NADPH → L Arabinitol + NADP+ in the cytoplasm. Arabinose reductase (EC 1.1.1.2, 1.1.1.21), no gene assigned.

Aminosugars metabolism
- UDP-N-acetyl-D-glucosamine → UDP N acetyl D galactosamine in the cytoplasm. UDP N acetylglucosamine 4 epimerase (EC 5.1.3.2, 5.1.3.7), no gene assigned.
- Acetyl-CoA + D-Glucosamine 6-phosphate → N-Acetyl-D-glucosamine 6-phosphate + CoA + H+ in the cytoplasm. N acetylglucosamine 6 phosphate synthase (EC 2.3.1.4), no gene assigned.

Murein Recycling
- L-alanine-L-glutamate + H2O → L-Alanine + L-Glutamate in the cytoplasm. L-alanyl-gamma-L-glutamate peptidase (EC 3.4.13.18), no gene assigned.

TCA cycle
- ATP + Bicarbonate + Pyruvate → ADP + H+ + Oxaloacetate + Phosphate in the cytoplasm. Pyruvate carboxylase (EC 6.4.1.1), no gene assigned.
- Dihydrolipoamide + NAD+ → H+ + Lipoamide + NADH in the cytoplasm. Pyruvate dehydrogenase (dihydrolipoamide dehydrogenase) reversible (EC 1.8.1.4), no gene assigned.

Pyrimidine metabolism
- ITP + Uridine → H+ + IDP + UMP in the cytoplasm. Uridine kinase (ITP:Uridine) (EC 2.7.1.48), no gene assigned.
- H+ + IDP + Phosphoenolpyruvate → ITP + Pyruvate in the cytoplasm. Pyruvate kinase(5) (EC 2.7.1.40), no gene assigned.

Quinone Biosynthesis
- 4-Hydroxybenzoate + All-trans-Octaprenyl diphosphate (5 repeating units) → 3 Hexaprenyl 4 hydroxybenzoate + Diphosphate in the cytoplasm. HBZOPT6, no gene assigned.
- 2-Octaprenyl-6-hydroxyphenol (5 repeating units) + S-Adenosyl-L-methionine → 2-Octaprenyl-6-methoxyphenol (5 repeating units) + S-Adenosyl-L-homocysteine + H+ in the cytoplasm. OHPHM6n, no gene assigned.

Glycerolipid Synthesis
- H+ + Phosphatidylserine Hp specific → CO2 + Phosphatidylethanolamine Hp specific in the cytoplasm. PSD HP (EC 4.1.1.65), no gene assigned.

Amino sugar and nucleotide sugar metabolism
- UDP-D-xylose → UDP-L-arabinose in the cytoplasm. UDP-L-arabinose 4-epimerase (EC 5.1.3.5), no gene assigned.

Biosynthesis of unsaturated fatty acids
- Malonyl CoA + Palmitoyl-CoA (n-C16:0CoA) → 3-Oxooctadecanoyl-CoA + CO2 + CoA in the cytoplasm. 3-oxoacyl-CoA synthase (18:0) (EC 2.3.1.199), no gene assigned.
- 2 Ferrocytochrome b5 + 2 H+ + O2 + Stearoyl-CoA (n-C18:0CoA) → 2 Ferricytochrome b5 + 2 H2O + (9Z)-octadecenoyl-coa in the cytoplasm. Stearoyl-CoA delta9-desaturase (EC 1.14.19.1), no gene assigned.

Methane metabolism
- Carbon monoxide + FAD + H2O → CO2 + FADH2 in the cytoplasm. Carbon-monoxide:acceptor oxidoreductase, no gene assigned.

Pyruvate metabolism;Glyoxylate metabolism
- 2 Reduced ferredoxin → 2 Oxidized ferredoxin + Hydrogen + 2 H+ in the cytoplasm. (FeFe)-hydrogenase, cytoplasm (EC 1.12.7.2, 1.12.99.-), no gene assigned.

Sulfur metabolism
- H2O + O2 + Sulfite → Hydrogen peroxide + H+ + Sulfate in the cytoplasm. Sulfite oxidase (EC 1.8.3.1), no gene assigned.

Other Amino Acid Metabolism
- Choline + NAD+ → Betaine aldehyde + H+ + NADH in the cytoplasm. Choline dehydrogenase (EC 1.1.1.1), no gene assigned.

Biotin metabolism
- ATP + Biotin + H+ → Biotinyl 5 AMP + Diphosphate in the cytoplasm. Biotin acetyl CoA carboxylase ligase (EC 6.3.4.11, 6.3.4.15, 6.3.4.10, 6.3.4.9, 6.2.1.11), no gene assigned.

Tryptophan metabolism
- 2-Oxoglutarate + L-Tryptophan → L-Glutamate + Indolepyruvate in the cytoplasm. Tryptophan transaminase (EC 2.6.1.27), no gene assigned.

Translation
- 2 H+ + Alpha-D-Ribose 5-phosphate + Uracil → H2O + Pseudouridine 5 phosphate C9H11N2O9P in the cytoplasm. Pseudouridylate synthase, no gene assigned.

Lysine metabolism
- ATP + CoA + Glutarate → ADP + Glutaryl-CoA mitochondria + Phosphate in the cytoplasm. Glutaryl-CoA synthetase (EC 6.2.1.6), no gene assigned.

Thiamin Biosynthesis
- L-Cysteine + 1-deoxy-D-xylulose + L-Tyrosine → 4-Hydroxy-benzyl alcohol + 4-Methyl-5-(2-hydroxyethyl)-thiazole + CO2 + H2O + H+ + Ammonium + Pyruvate in the cytoplasm. THZSN, no gene assigned.

Arginine and proline metabolism;Urea cycle and metabolism of amino groups
- Carbamoyl phosphate + Ornithine → L-Citrulline + Phosphate in the cytoplasm. Ornithine carbamoyltransferase (EC 2.1.3.3), no gene assigned.

Cofactor biosynthesis: Riboflavin biosynthesis
- ATP + FMN + 2 H+ → FAD + Diphosphate in the cytoplasm. ATP:FMN adenylyltransferase (EC 2.7.7.2), no gene assigned.

Alternate Carbon, Butanediol Metabolism
- R Acetoin + CoA + NAD+ → Acetaldehyde + Acetyl-CoA + H+ + NADH in the cytoplasm. Acetoin dehydrogenase, no gene assigned.

Tetrahydrobiopterin
- 6-Pyruvoyl-5,6,7,8-tetrahydropterin + 2 H+ + 2 NADPH → 2 NADP+ + Tetrahydrobiopterin in the cytoplasm. Sepiapterin reductase (EC 1.1.1.153), encoded by GLP15_2810.

Drug metabolism - cytochrome P450
- H2O + Lidocaine → 2,6-Dimethylaniline + N,N-Diethylglycine + H+ in the extracellular. Lidocaine amidohydrolase (EC 3.1.1.1), encoded by GLP15_2547.

Aromatic Acid Breakdown
- H2O + Phenylacetyl-CoA → CoA + Phenylacetic acid in the cytoplasm. Phenylacetyl CoA thioesterase (EC 3.1.2.-, 3.1.2.23, 3.1.2.20), encoded by GLP15_1585.
- 3 Nitrotyramine + H2O + O2 → 4 Hydroxy 3 Nitro Phenylacetaldehyde + Hydrogen peroxide + Ammonium in the extracellular. 3 Nitrotyramine oxygen oxidoreductase deaminating  flavin containing   periplasm, no gene assigned.

UREA CYCLE
- (S)-2-Aminobutanoate + 2-Oxoglutarate → 2-Oxobutanoate + L-Glutamate in the cytoplasm. Alanine Transaminase (EC 2.6.1.42), encoded by GLP15_1124.

PHOSPHATIDYLINOSITOL PHOSPHATE METABOLISM
- H2O + 1-phosphatidyl-1D-myo-inositol 3-phosphate(3-) → 1-phosphatidyl-1D-myo-inositol(1-) + Phosphate in the cytoplasm. Phosphatidylinositol-3-phosphate 3-phosphatase (EC 3.1.3.64, 3.1.3.67), encoded by GLP15_942 or GLP15_4541.

TETRAHYDROBIOPTERIN METABOLISM
- 2,5-Diaminopyrimidine nucleoside triphosphate + 4 H+ → 2,5-Diamino-6-(5-triphosphoryl-3,4-trihydroxy-2-oxopentyl)- amino-4-oxopyrimidine in the cytoplasm. GTP 7,8-8,9-dihydrolase Folate biosynthesis EC:3.5.4.16, encoded by GLP15_4942.

Amino acid metabolism: Proline and Arginine metabolism
- 2-Oxoglutarate + O2 + L-Proline → Trans 4 Hydroxy L proline + CO2 + Succinate in the cytoplasm. Prolyl 4-hydroxylase (EC 1.14.11.2), encoded by GLP15_4595.

Tyrosine metabolism
- 3-(4-Hydroxyphenyl)pyruvate → 2-Hydroxy-3-(4-hydroxyphenyl)propenoate in the cytoplasm. 3-(4-Hydroxyphenyl)pyruvate keto-enol-isomerase (EC 5.3.2.1, 5.3.2.6), encoded by GLP15_2302.

CoA Catabolism
- N-[(R)-pantothenoyl]-L-cysteinate + ATP → N-((R)-4-Phosphopantothenoyl)-L-cysteine + ADP + H+ in the cytoplasm. ATP:pantothenate 4-phosphotransferase Pantothenate and CoA biosynthesis EC:2.7.1.33, encoded by GLP15_4662.

Asparagine metabolism
- L-Asparagine + H2O → L-Aspartate + Ammonium in the extracellular. L asparaginase  extracellular (EC 3.5.1.1, 3.5.5.4, 3.5.1.38), encoded by GLP15_2280 or GLP15_5073.

Calvin cycle/Pentose phosphate pathway
- (R)-S-Lactoylglutathione → Reduced glutathione + Methylglyoxal in the cytoplasm. Glyoxalase I; Ni-dependent (EC 4.4.1.5), encoded by GLP15_874.

Coenzymes and prosthetic groups
- Fe2+ + Protoporphyrin → H+ + Protoheme C34H30FeN4O4 in the cytoplasm. Heme B synthesis reaction (EC 4.99.1.1), encoded by GLP15_3830.

Urea cycle/amino group metabolism
- CO2 + H2O → H+ + Bicarbonate in the extracellular. HCO3 equilibration reaction, extracellular (EC 4.2.1.1), encoded by GLP15_4793.

Nucleotide sugar metabolism
- H+ + UDP-D-glucuronate → CO2 + UDP-D-xylose in the cytoplasm. UDP-D-glucuronate decarboxylase (EC 4.1.1.35), encoded by GLP15_4908.

Phosphoglycerolipid metabolism
- CTP + H+ + 1-(9Z)-octadecenoyl,2-hexadecanoyl-sn-glycerol 3-phosphate → CDP-1-(11Z)-octadecenoyl,2-hexadecanoyl-sn-glycerol + Diphosphate in the cytoplasm. CDP-diacylglycerol synthase (18:1(9Z)/16:0), no gene assigned.

PEP-dependent transporter
- Phosphoenolpyruvate [cytoplasm] + D-Sorbitol [extracellular] → Pyruvate [cytoplasm] + D-Sorbitol 6-phosphate [cytoplasm]. D-sorbitol transport via PEP:Pyr PTS, no gene assigned.

Fatty acid synthesis
- ATP + CoA + Decanoate (n-C10:0) → AMP + Decanoyl-CoA (n-C10:0CoA) + Diphosphate in the cytoplasm. Butyrate Coenzyme A Ligase, no gene assigned.

Vitamins & Cofactor Biosynthesis
- L-Malate + NADP+ → H+ + NADPH + Oxaloacetate in the cytoplasm. MDHy (EC 1.1.1.299, 1.1.1.82), no gene assigned.
- H+ + NADH + Oxaloacetate → L-Malate + NAD+ in the cytoplasm. MDHi2 (EC 1.1.1.299, 1.1.1.37), no gene assigned.

Glycine, serine and threonine metabolism;Lysine biosynthesis
- 4-Phospho-L-aspartate + H+ + NADPH → L-Aspartate 4-semialdehyde + NADP+ + Phosphate in the cytoplasm. Aspartate-semialdehyde dehydrogenase (EC 1.2.1.11), encoded by GLP15_4835.

Biosynthesis of steroids
- Dimethylallyl diphosphate + Isopentenyl diphosphate → Geranyl diphosphate + H+ + Diphosphate in the cytoplasm. Geranyl pyrophosphate synthase, chloroplast (EC 2.5.1.1), encoded by GLP15_4726.

Carbon fixation
- H+ + NADPH + Oxaloacetate → L-Malate + NADP+ in the cytoplasm. Malate dehydrogenase (NADP+) (EC 1.1.1.299, 1.1.1.82), no gene assigned.
- H+ + Bicarbonate → CO2 + H2O in the cytoplasm. Carbonate dehydratase (HCO3 equilibration reaction), irreversible, chloroplast (EC 4.2.1.1), encoded by GLP15_4793.

Transport, thylakoid lumen
- ATP + H2O → ADP + Chlorophyllide a + H+ + Phosphate in the cytoplasm. Chlorophyllide a transport via ABC system, thylakoid lumen, no gene assigned.
- ATP + H2O → ADP + Chlorophyllide a + H+ + Phosphate in the cytoplasm. Chlorophyllide a transport via ABC system, thylakoid lumen, no gene assigned.

C5-Branched dibasic acid metabolism
- ATP + CoA + Itaconate → ADP + Itaconyl CoA + Phosphate in the cytoplasm. Itaconate  CoA ligase  ADP forming   mitochondrial (EC 6.2.1.5), encoded by GLP15_4939.

Phenylalanine, tyrosine and tryptophan biosynthesis
- L-Glutamate + Phenylpyruvate → 2-Oxoglutarate + L-Phenylalanine in the cytoplasm. L-Phenylalanine:2-oxoglutarate aminotransferase, chloroplast (EC 2.6.1.9, 2.6.1.57, 2.6.1.5, 2.6.1.1), no gene assigned.

Pyruvate metabolism;CO2 fixation
- CoA + 2 Oxidized ferredoxin + 3 H+ + Pyruvate → Acetyl-CoA + CO2 + 2 Reduced ferredoxin in the cytoplasm. Pyruvate synthase (EC 1.2.7.1, 1.2.7.11), no gene assigned.

Alanine and aspartate metabolism;Nitrogen metabolism
- L-Asparagine + H2O + H+ → L-Aspartate + Ammonium in the cytoplasm. Asparaginase (EC 3.5.1.1, 3.5.5.4, 3.5.1.38), encoded by GLP15_2280 or GLP15_5073.

Pentose phosphate pathway;Carbon fixation
- D-Erythrose 4-phosphate + D-Xylulose 5-phosphate → Beta-D-Fructose 6-phosphate + Glyceraldehyde 3-phosphate in the cytoplasm. Transketolase 2 (EC 2.2.1.1), no gene assigned.

Porphyrin and chlorophyll metabolism
- Fe2+ + Protoporphyrin → Protoheme C34H30FeN4O4 in the cytoplasm. Ferrochelatase (EC 4.99.1.1), encoded by GLP15_3830.

Amino acid metabolism: Cysteine and Methionine metabolism
- 6 Reduced ferredoxin + 7 H+ + Sulfite → 6 Oxidized ferredoxin + 3 H2O + Hydrogen sulfide in the cytoplasm. Ferredoxin-sulfite reductase, no gene assigned.

Phosphate and sulfur
- 3 H2O + Hydrogen sulfide + 3 NADP+ → 4 H+ + 3 NADPH + Sulfite in the cytoplasm. Sulfite reductase  NADPH2 (EC 1.8.1.2), no gene assigned.